Isoquinoline alkaloid biosynthesis in Escherichia coli MS 21-1
Subsystem of Escherichia_15 (cgj-tang/MAMBO_MCMC_run), a genome-scale metabolic model of Escherichia coli MS 21-1. It holds 5 reactions and 3 genes.
The model file names no subsystems; reactions are grouped by the subsystem or pathway that their identifiers have in BiGG, VMH, KEGG or MetaCyc, so a group may be only a fragment of its pathway.

reaction | equation | compartment | EC | gene rule | PMID
rxn03208_c0: S-adenosyl-L-methionine:(S)-coclaurine-N-methyltransferase | S-Adenosyl-L-methionine + (S)-Coclaurine <=> S-Adenosyl-homocysteine + H+ + (S)-N-Methylcoclaurine | cytosol_0 | 2.1.1.115, 2.1.1.140 | fig|749527.3.peg.4609 | -
rxn02642_c0: (S)-Tetrahydrocolumbamine:oxigen oxidoreductase | 2 O2 + H+ + Isocorypalmine <=> 2 H2O2 + Columbamine | cytosol_0 | 1.3.3.8 | fig|749527.3.peg.2371 | -
rxn03211_c0: reticuline NADP oxidoreductase | NADPH + 1,2-Dehydroreticuline <=> NADP + (R)-Reticuline | cytosol_0 | 1.5.1.27 | fig|749527.3.peg.4650 | -
rxn13952_c0: tetrahydropalmatine:oxygen oxidoreductase | 2 O2 + H+ + Tetrahydropalmatine <=> 2 H2O2 + Palmatine | cytosol_0 | 1.3.3.8 | fig|749527.3.peg.2371 | -
rxn02067_c0: (S)-Tetrahydroberberine:oxigen oxidoreductase | 2 O2 + H+ + (S)-Canadine <=> 2 H2O2 + Berberine | cytosol_0 | 1.3.3.8 | fig|749527.3.peg.2371 | -